AGORA2 Escherichia coli MP021566 1, a genome-scale metabolic model of Escherichia coli MP021566 1: subsystems with one or two reactions

Zeatin biosynthesis
- ATP + Dimethylallyl diphosphate + H+ <-> Isopentenyladenosine-5-triphosphate + Diphosphate in the cytosol. 2-Isopentenyl-diphosphate:ATP delta2-isopentenyltransferase, encoded by WP_000764731.1 or ECMP0215661_RS04525.
- ADP + Dimethylallyl diphosphate + H+ <-> Isopnetenyladenosine-5-diphosphate + Diphosphate in the cytosol. 2-Isopentenyl-diphosphate:ADP delta2-isopentenyltransferase, encoded by WP_000764731.1 or ECMP0215661_RS04525.

Toluene degradation
- (Hydroxymethylphenyl)succinyl-CoA + NAD+ <-> Benzoylsuccinyl-CoA + H+ + NADH in the cytosol. (3S)-3-Hydroxyacyl-CoA:NAD+ oxidoreductase, encoded by ECMP0215661_RS08705 or ECMP0215661_RS01170.
- 4-Methylmuconolactone <-> 3-Methylmuconolactone in the cytosol. 4-Carboxymethyl-4-methylbut-2-en-1,4-olide methylmutase, encoded by WP_001351650.1.

Carbon fixation pathways in prokaryotes
- 3-hydroxypropanoyl-CoA(4-) <-> H2O + acryloyl-CoA(4-) in the cytosol. 3-Hydroxypropionyl-CoA hydro-lyase, encoded by (ECMP0215661_RS08705 or ECMP0215661_RS01170) or (WP_001069467.1 or ECMP0215661_RS11260).

Glycine, serine and threonine metabolism
- 2-Aminobut-2-enoate + H2O <-> 2-Oxobutanoate + Ammonium in the cytosol. 2-Aminobut-2-enoate aminohydrolase (spontaneous), encoded by ECMP0215661_RS10825.

Atrazine degradation
- Biuret + H2O <-> Allophanate + Ammonium in the cytosol. biuret amidohydrolase, encoded by WP_000115001.1 or ECMP0215661_RS13110 or ECMP0215661_RS01635 or WP_000114984.1.
- Biuret + H2O + H+ <-> CO2 + Ammonium + Urea in the cytosol. Biuret amidohydrolase, encoded by ECMP0215661_RS01635 or WP_000114984.1 or WP_000115001.1 or ECMP0215661_RS13110.

Transport, extracellular
- Benzamide [extracellular space] <-> Benzamide [periplasm]. Benzamide diffusion extracellular to periplasm, no gene assigned.

C5-branched dibasic acid metabolism
- (3S)-Citryl-CoA <-> Acetyl-CoA + H+ + Oxaloacetate in the cytosol. (3S)-citryl-CoA oxaloacetate-lyase (acetyl-CoA-forming), encoded by ECMP0215661_RS15265.

Oxidative phosphorylation
- 2 Ferrocytochrome C + Hydrogen peroxide + 2 H+ -> 2 Ferricytochrome c + 2 H2O in the cytosol. Cytochrome c peroxidase (EC 1.11.1.5), encoded by WP_000784827.1.
- H2O + Diphosphate -> H+ + 2 phosphate in the cytosol. Inorganic Diphosphatase (EC 3.6.1.1), encoded by (ECMP0215661_RS21365 or WP_000055072.1) or WP_000917138.1.

Steroid metabolism
- 25(S)-trihydroxycoprostanoyl-CoA + NAD+ <-> 3a,7a-Dihydroxy-5b-24-oxocholestanoyl-CoA + H+ + NADH in the cytosol. 3alpha,7alpha,24-trihydroxy-5beta-cholestanoyl-CoA oxidoreductase (NAD), encoded by ECMP0215661_RS01170 or ECMP0215661_RS08705.
- 11-deoxycorticosterone <-> 20-Hydroxy-3-oxopregn-4-en-21-al in the cytosol. 11-Deoxycorticosterone ketol-isomerase, encoded by WP_000724153.1 or ECMP0215661_RS06405.

Biosynthesis of siderophore group nonribosomal peptides
- H2O + Isochorismate -> 2,3-Dihydro-2,3-dihydroxybenzoate + Pyruvate in the cytosol. isochorismatase (EC 3.3.2.1), encoded by ECMP0215661_RS17880.
- 2,3-Dihydro-2,3-dihydroxybenzoate + NAD+ <-> 2,3-Dihydroxybenzoate + H+ + NADH in the cytosol. 2,3-dihydro-2,3-dihydroxybenzoate dehydrogenase (EC 1.3.1.28), encoded by ECMP0215661_RS17875.

Polyketide sugar unit biosynthesis
- CDP-4-dehydro-3-6-dideoxy-D-glucose + H2O + NAD+ <-> CDP-4-dehydro-6-deoxy-D-glucose + H+ + NADH in the cytosol. CDP-4-dehydro-3,6-dideoxy-D-glucose:NAD+ 3-oxydoreductase, encoded by WP_000643332.1 or WP_000667035.1.
- CDP-4-dehydro-3-6-dideoxy-D-glucose + H2O + NADP+ <-> CDP-4-dehydro-6-deoxy-D-glucose + H+ + NADPH in the cytosol. CDP-4-dehydro-3,6-dideoxy-D-glucose:NADP+ 3-oxydoreductase, encoded by WP_000667035.1 or WP_000643332.1.

Nicotine degradation
- 2,3-Dimethylmalate <-> Propionate + Pyruvate in the cytosol. 2,3-Dimethylmalate pyruvate-lyase, encoded by WP_000640005.1.

Diterpenoid biosynthesis
- 2-Oxoglutarate + Gibberellin A9 + O2 <-> CO2 + Gibberellin A4 + Succinate in the cytosol. (Gibberellin-9),2-oxoglutarate:oxygen oxidoreductase (3beta-hydroxylating), encoded by WP_000004024.1.
- 2-Oxoglutarate + Gibberellin 20 + O2 -> CO2 + Gibberellin 1 + Succinate in the cytosol. (Gibberellin-20),2-oxoglutarate:oxygen oxidoreductase (3beta-hydroxylating), encoded by WP_000004024.1.

Heparan sulfate degradation
- H2O + Lactulose -> D-Fructose + D-Galactose in the cytosol. B-galactosidase (Lactulose), encoded by 1116138.3.802_12.peg.

tRNA Charging
- L-Glutamyl-tRNA(Glu) + H+ + NADPH -> L-Glutamate 1-semialdehyde + NADP+ + tRNA (Glu) in the cytosol. glutamyl-tRNA reductase (EC 1.2.1.70), encoded by WP_001299679.1 or ECMP0215661_RS14670.
- ATP + L-glutamate + tRNA (Glu) -> AMP + L-Glutamyl-tRNA(Glu) + Diphosphate in the cytosol. Glutamyl-tRNA synthetase (EC 6.1.1.17), encoded by ECMP0215661_RS08500.

Glycosphingolipid metabolism
- gibberellin A1(1-) + H2O -> GA2 + D-Galactose in the cytosol. Beta-Galactosidase (EC 3.2.1.23), encoded by ECMP0215661_RS19030.

Arachidonic acid metabolism
- 5(S)-HPETE(1-) + 2 Reduced glutathione -> 5(S)-HETE + Oxidized glutathione + H2O in the cytosol. Glutathione Peroxidase (EC 1.11.1.9), encoded by ECMP0215661_RS11950 or WP_001154168.1.

Bile acid synthesis
- 3a,7a-Dihydroxy-5b-24-oxocholestanoyl-CoA + CoA -> chenodeoxycholoyl coenzyme a + Propanoyl-CoA in the cytosol. Propanoyl Coenzyme A C-Acyltransferase cytosolic, encoded by ECMP0215661_RS19040 or WP_001335915.1.
- NAD+ + 5beta-cholestane-3alpha,7alpha,26-triol <-> H+ + NADH + 3alpha,7alpha-dihydroxy-5beta-cholestan-26-al in the cytosol. Alcohol Dehydrogenase Bile Acid Biosynthesis, encoded by ECMP0215661_RS13645 or WP_001058802.1 or ECMP0215661_RS21170 or WP_000737356.1 or WP_000061766.1 or ECMP0215661_RS14525.

Taurine and hypotaurine metabolism
- L-cysteate(1-) + H+ -> CO2 + Taurine in the cytosol. 3-Sulfoalanine Carboxy-Lyase (EC 4.1.1.15, 4.1.1.29), encoded by WP_001295380.1 or WP_000978651.1.
- L-arginine + Taurine <-> Ornithine + Taurocyamine in the cytosol. L-arginine:taurine amidinotransferase, encoded by ECMP0215661_RS20700 or ECMP0215661_RS16620 or ECMP0215661_RS08215 or ECMP0215661_RS00650.

Histone phosphorylation
- Protein serine <-> [Protein]-D-serine in the cytosol. [Protein]-L-serine epimerase, encoded by WP_000201820.1 or ECMP0215661_RS00550.
- ATP + Protein histidine -> ADP + H+ + Protein N-pros-phosphohistidine in the cytosol. ATP:protein-L-histidine N(pi)-phosphotransferase, encoded by ECMP0215661_RS04825 or ECMP0215661_RS08915 or WP_000095707.1.

Limonene and pinene degradation
- cis-2-Methyl-5-isopropylhexa-2,5-dienal + H2O + NAD+ <-> cis-2-Methyl-5-isopropylhexa-2,5-dienoic acid + 2 H+ + NADH in the cytosol. cis-2-Methyl-5-isopropylhexa-2,5-dienal dehydrogenase, encoded by ECMP0215661_RS03535 or WP_000799956.1.
- H2O + NAD+ + trans-2-Methyl-5-isopropylhexa-2,5-dienal <-> 2 H+ + NADH + trans-2-Methyl-5-isopropylhexa-2,5-dienoic acid in the cytosol. trans-2-Methyl-5-isopropylhexa-2,5-dienal dehydrogenase, encoded by WP_000799956.1 or ECMP0215661_RS03535.

Naphthalene degradation
- 2-Methylnaphthalene + Fumarate -> Naphthyl-2-methyl-succinic acid in the cytosol. Spore photoproduct lyase (EC 4.1.99.-), encoded by WP_001076997.1.
- Naphthyl-2-methyl-succinic acid + Succinyl-CoA <-> Naphthyl-2-methyl-succinyl-CoA + Succinate in the cytosol. Acetyl-CoA:acetoacetyl-CoA transferase, alpha subunit (EC 2.8.3.8) (EC 2.8.3.-), encoded by (ECMP0215661_RS12040 or ECMP0215661_RS09295) and (ECMP0215661_RS09290 or ECMP0215661_RS12040).

D-Arginine and D-ornithine metabolism
- Ornithine <-> D-ornithinium(1+) in the cytosol. Ornithine racemase, encoded by ECMP0215661_RS01170 or ECMP0215661_RS08705.

Cyanoamino acid metabolism
- (Z)-Phenylacetaldehyde oxime <-> Benzyl cyanide + H2O in the cytosol. (Z)-phenylacetaldehyde-oxime hydro-lyase, encoded by ECMP0215661_RS22380 or ECMP0215661_RS14775.

CoA catabolism
- H2O + pantetheine -> cysteaminium + (R)-Pantothenate in the cytosol. (R)-Pantetheine Amidohydrolase (EC 3.5.1.92), encoded by ECMP0215661_RS11800 or WP_000368506.1.
- N-[(R)-pantothenoyl]-L-cysteinate + ATP <-> N-((R)-4-Phosphopantothenoyl)-L-cysteine + ADP + H+ in the cytosol. ATP:Pantothenate 4-Phosphotransferase (EC 2.7.1.33), encoded by ECMP0215661_RS00505.

Lipoate metabolism
- ATP + Lipoate <-> lipoyl-AMP(1-) + Diphosphate in the cytosol. RE1944 (EC 2.3.1.65), encoded by ECMP0215661_RS20845 or ECMP0215661_RS20850.

Carbon fixation in photosynthetic organisms
- H2O + Sedoheptulose 1,7-bisphosphate -> phosphate + Sedoheptulose 7-phosphate in the cytosol. Sedoheptulose 1,7-bisphosphate 1-phosphohydrolase, encoded by ECMP0215661_RS10210.

Isoquinoline alkaloid biosynthesis
- S-Adenosyl-L-methionine + Phospholipid olefinic fatty acid <-> S-Adenosyl-L-homocysteine + H+ + Phospholipid methylene fatty acid in the cytosol. S-Adenosyl-L-methionine:unsaturated-phospholipid methyltransferase, encoded by ECMP0215661_RS01225.

Selenoamino acid metabolism
- ATP + H2O + Selenide -> AMP + phosphate + Selenophosphate in the cytosol. Selenophosphate Synthase (EC 2.7.9.3), encoded by ECMP0215661_RS11705 or (WP_000371928.1 or WP_001355547.1).